One subsystem of Rhodopseudomonas palustris CGA009 SEED model (ModelSEED/ProjectNotebooks), a genome-scale metabolic model of Rhodopseudomonas palustris CGA009: 9 reactions and 7 genes.

1. 1-Deoxy-D-xylulose-5-phosphate pyruvate-lyase (carboxylating), EC 2.2.1.7
   Pyruvate + H+ + Glyceraldehyde3-phosphate → CO2 + 1-deoxy-D-xylulose5-phosphate  (cytosol)
   Genes: peg.949

2. 1-Deoxy-D-xylulose-5-phosphate isomeroreductase, EC 1.1.1.267
   NADP + 2-C-methyl-D-erythritol4-phosphate ⇌ NADPH + H+ + 1-deoxy-D-xylulose5-phosphate  (cytosol)
   Genes: peg.2900

3. isopentenyl-diphosphate:NAD(P)+ oxidoreductase, EC 1.17.1.2
   NADPH + H+ + 1-Hydroxy-2-methyl-2-butenyl 4-diphosphate → H2O + NADP + Isopentenyldiphosphate  (cytosol)
   Genes: peg.3714 or peg.4250

4. di-trans,poly-cis-Decaprenyl-diphosphate:isopentenyl-diphosphate, EC 2.5.1.31
   7 Isopentenyldiphosphate + trans,trans,cis-Geranylgeranyl diphosphate → 7 PPi + Bactoprenyl diphosphate  (cytosol)
   Genes: peg.2902

5. Farnesyl diphosphate:Isopentenyl diphosphate farnesyl transferase, EC 2.5.1.-
   Isopentenyldiphosphate + Farnesyldiphosphate → PPi + trans,trans,cis-Geranylgeranyl diphosphate  (cytosol)
   Genes: peg.2902

6. dimethyallyl diphosphate:NADP+ oxidoreductase, EC 1.17.1.2
   NADPH + H+ + 1-Hydroxy-2-methyl-2-butenyl 4-diphosphate → H2O + NADP + DMAPP  (cytosol)
   Genes: peg.3714 or peg.4250

7. CTP: 2-C-Methyl-D-erythritol 4-phosphate cytidylyltransferase, EC 2.7.7.60
   CTP + 2-C-methyl-D-erythritol4-phosphate ⇌ PPi + 4--cytidine5-diphospho-2-C-methyl-D-erythritol  (cytosol)
   Genes: peg.2575

8. ATP: 4-(Cytidine 5'-diphospho)-2-C-methyl-D-erythritol, EC 2.7.1.148
   ATP + 4--cytidine5-diphospho-2-C-methyl-D-erythritol ⇌ ADP + 2-phospho-4--cytidine5-diphospho-2-C-methyl-D-erythritol  (cytosol)
   Genes: peg.1034

9. 2-Phospho-4-(cytidine 5'-diphospho)-2-C-methyl-D-erythritol, EC 4.6.1.12
   2-phospho-4--cytidine5-diphospho-2-C-methyl-D-erythritol ⇌ CMP + 2-C-methyl-D-erythritol2-4-cyclodiphosphate  (cytosol)
   Genes: peg.2575

Subsystem: Mevalonate Branch of Isoprenoid Biosynthesis